Ascorbate and aldarate metabolism in Bacillus atrophaeus ATCC 9372 1
Subsystem of AGORA2 Bacillus atrophaeus ATCC 9372 1, a genome-scale metabolic model of Bacillus atrophaeus ATCC 9372 1, version 2.01. It holds 5 reactions and 10 genes.

1. galactarate dehydratase (GALCTD), EC 4.2.1.42
   D-Galactarate => 5-Dehydro-4-deoxy-D-glucarate + H2O  (cytosol)
   Genes: BATRMS_RS12450 or (WP_003326452.1 or BATRMS_RS11065 or BATRMS_RS01735)

2. 5-Dehydro-4-deoxy-D-glucarate hydro-lyase (decarboxylating), irreversible (D4DGCDi)
   5-Dehydro-4-deoxy-D-glucarate + H+ => 2,5-Dioxopentanoate + CO2 + H2O  (cytosol)
   Genes: WP_003327960.1 or BATRMS_RS12425

3. glucarate dehydratase (GLCRD), EC 4.2.1.40
   D-glucarate(2-) => 5-Dehydro-4-deoxy-D-glucarate + H2O  (cytosol)
   Genes: (BATRMS_RS12440 or WP_003327964.1) or WP_003326210.1

4. D-glucarate hydro-lyase (GLCRHL), EC 4.2.1.40
   D-glucarate(2-) => 2-Dehydro-3-deoxy-D-glucarate + H2O  (cytosol)
   Genes: (BATRMS_RS12440 or WP_003327964.1) or WP_003326210.1

5. L-Gulono-1,4-lactone lactonohydrolase (LGCN14LACH)
   L-gulono-1,4-lactone + H2O <=> L-gulonate + H+  (cytosol)
   Genes: pth [WP_003328579.1]

Genes: WP_003327960.1, BATRMS_RS12425, BATRMS_RS12450, WP_003326452.1, BATRMS_RS11065, BATRMS_RS01735, BATRMS_RS12440, WP_003327964.1, WP_003326210.1, pth